Thiobacillus denitrificans ATCC 25259 SEED model (ModelSEED/ProjectNotebooks), a genome-scale metabolic model of Thiobacillus denitrificans ATCC 25259: subsystems with one or two reactions

Inositol catabolism
1. myo-Inositol 4-phosphate phosphahydrolase, EC 3.1.3.25
   H2O + Inositol 4-phosphate -> Phosphate + H+ + L-Inositol  (cytosol)
   Genes: (peg.1160) or (peg.68)
2. 1D-myo-Inositol 3-phosphate phosphahydrolase, EC 3.1.3.25
   H2O + Inositol 3-phosphate -> Phosphate + H+ + L-Inositol  (cytosol)
   Genes: (peg.1160) or (peg.68)

CMP-N-acetylneuraminate Biosynthesis
1. UDP-N-acetyl-D-glucosamine 2-epimerase, EC 5.1.3.14
   H2O + UDP-N-acetylglucosamine <-> UDP + N-Acetyl-D-mannosamine  (cytosol)
   Genes: peg.436

Teichoic and lipoteichoic acids biosynthesis
1. Undecaprenyl-diphosphate phosphohydrolase, EC 3.6.1.27
   H2O + Bactoprenyl diphosphate -> Phosphate + H+ + Undecaprenylphosphate  (cytosol)
   Genes: peg.2765

Alanine biosynthesis
1. L-Valine:2-oxoglutarate aminotransferase, EC 2.6.1.6
   2-Oxoglutarate + L-Valine <-> L-Glutamate + 3-Methyl-2-oxobutanoate  (cytosol)
   Genes: peg.2330
2. L-Alanine racemase, EC 5.1.1.1
   L-Alanine <-> D-Alanine  (cytosol)
   Genes: peg.2276

n-Phenylalkanoic acid degradation
1. Palmitate:CoA ligase (AMP-forming), EC 6.2.1.3
   ATP + CoA + H+ + Palmitate -> PPi + AMP + Palmitoyl-CoA  (cytosol)
   Genes: peg.2669

Isoleucine degradation
1. L-Isoleucine:2-oxoglutarate aminotransferase, EC 2.6.1.42
   2-Oxoglutarate + L-Isoleucine <-> L-Glutamate + 3MOP  (cytosol)
   Genes: peg.2330

Threonine degradation
1. Succinyl-CoA:glycine C-succinyl-transferase(decarboxylating), EC 2.3.1.29
   Acetyl-CoA + Glycine <-> CoA + L-2-Amino-acetoacetate  (cytosol)
   Genes: peg.634

Trehalose Biosynthesis
1. Maltose alpha-D-glucosylmutase, EC 5.4.99.16
   Maltose <-> TRHL  (cytosol)
   Genes: peg.1172
2. UDPglucose:D-glucose-6-phosphate 1-alpha-D-glucosyltransferase, EC 2.4.1.15
   UDP-glucose + D-glucose-6-phosphate <-> UDP + Trehalose 6-phosphate  (cytosol)
   Genes: peg.2698 and peg.2699

Methicillin resistance in Staphylococci
1. UDP-N-acetylmuramoyl-L-alanyl-D-glutamate:meso-2,6-, EC 6.3.2.13
   ATP + meso-2,6-Diaminopimelate + UDP-N-acetylmuramoyl-L-alanyl-D-glutamate -> ADP + Phosphate + H+ + UDP-N-acetylmuramoyl-L-alanyl-D-gamma-glutamyl-meso-2-6-diaminopimelate  (cytosol)
   Genes: peg.1059

Polyamine Metabolism
1. L-Ornithine carboxy-lyase, EC 4.1.1.17
   Ornithine + H+ -> CO2 + Putrescine  (cytosol)
   Genes: peg.2282
2. L-Arginine carboxy-lyase, EC 4.1.1.19
   L-Arginine + H+ -> CO2 + Agmatine  (cytosol)
   Genes: peg.2282

D-ribose utilization
1. D-Ribose-5-phosphate ketol-isomerase, EC 5.3.1.6
   ribose-5-phosphate <-> D-Ribulose5-phosphate  (cytosol)
   Genes: peg.2437

Carotenoids
1. Dimethylallyl-diphosphate:isopentenyl-diphosphate, EC 2.5.1.1
   Isopentenyldiphosphate + DMAPP -> PPi + Geranyldiphosphate  (cytosol)
   Genes: (peg.291) or (peg.349)
2. Geranyl-diphosphate:isopentenyl-diphosphate geranyltrans-transferase, EC 2.5.1.1
   Isopentenyldiphosphate + Geranyldiphosphate -> PPi + Farnesyldiphosphate  (cytosol)
   Genes: (peg.291) or (peg.349)

Lysine degradation
1. L-Lysine carboxy-lyase, EC 4.1.1.18
   L-Lysine + H+ -> CO2 + Cadaverine  (cytosol)
   Genes: peg.2282

Colanic acid biosynthesis
1. GDP-L-fucose:NADP+ 4-oxidoreductase (3,5-epimerizing), EC 1.1.1.271
   NADP + GDP-L-fucose <-> NADPH + H+ + GDP-4-dehydro-D-rhamnose  (cytosol)
   Genes: peg.1872

D-Tagatose and Galactitol Utilization
1. ATP:D-tagatose-6-phosphate 1-phosphotransferase, EC 2.7.1.11
   ATP + D-Tagatose 6-phosphate <-> ADP + D-Tagatose 1,6-biphosphate  (cytosol)
   Genes: peg.1502

Nudix proteins (nucleoside triphosphate hydrolases)
1. dUTP nucleotidohydrolase, EC 3.6.1.19
   H2O + dUTP -> PPi + dUMP  (cytosol)
   Genes: peg.2659

One-carbon metabolism by tetrahydropterines
1. 10-Formyltetrahydrofolate amidohydrolase, EC 3.5.1.10
   H2O + 10-Formyltetrahydrofolate -> Formate + H+ + Tetrahydrofolate  (cytosol)
   Genes: peg.2075
2. 5-Formyltetrahydrofolate cyclo-ligase (ADP-forming), EC 6.3.3.2
   ATP + 5-Formyltetrahydrofolate -> ADP + Phosphate + 5-10-Methenyltetrahydrofolate  (cytosol)
   Genes: peg.2799

Threonine anaerobic catabolism gene cluster
1. ATP:acetate phosphotransferase, EC 2.7.2.1
   ATP + H+ + Propionate <-> ADP + Propionyl phosphate  (cytosol)
   Genes: peg.180

N-linked Glycosylation in Bacteria
1. UDPglucose 4-epimerase, EC 5.1.3.2
   UDP-glucose <-> UDP-galactose  (cytosol)
   Genes: peg.1970

Mannose Metabolism
1. D-Mannose 6-phosphate 1,6-phosphomutase, EC 5.4.2.8
   D-mannose-6-phosphate <-> D-Mannose1-phosphate  (cytosol)
   Genes: peg.2334
2. GDP:D-mannose-1-phosphate guanylyltransferase, EC 2.7.7.22
   GDP + D-Mannose1-phosphate <-> Phosphate + H+ + GDP-mannose  (cytosol)
   Genes: peg.1259

Protein Acetylation and Deacetylation in Bacteria
1. Acetate:CoA ligase (AMP-forming), EC 6.2.1.1
   ATP + CoA + Acetate + H+ <-> PPi + AMP + Acetyl-CoA  (cytosol)
   Genes: peg.150

Di-Inositol-Phosphate biosynthesis
1. myo-Inositol 1-phosphate phosphahydrolase, EC 3.1.3.25
   H2O + Inositol 1-phosphate -> Phosphate + H+ + L-Inositol  (cytosol)
   Genes: (peg.1160) or (peg.68)

Methylcitrate cycle
1. Propanoate:CoA ligase (AMP-forming), EC 6.2.1.1
   PPi + Propinol adenylate -> ATP + H+ + Propionate  (cytosol)
   Genes: peg.150
2. Propinol adenylate:CoA ligase (AMP-forming), EC 6.2.1.1
   CoA + Propinol adenylate -> AMP + Propionyl-CoA  (cytosol)
   Genes: peg.150

Methylglyoxal Metabolism
1. (R)-S-Lactoylglutathione methylglyoxal-lyase (isomerizing), EC 4.4.1.5
   (R)-S-Lactoylglutathione <-> GSH + 2-Oxopropanal  (cytosol)
   Genes: peg.2416
2. S-(2-Hydroxyacyl)glutathione hydrolase, EC 3.1.2.6
   H2O + (R)-S-Lactoylglutathione -> GSH + H+ + D-Lactate  (cytosol)
   Genes: peg.1762

Arginine and Ornithine Degradation
1. N-succinyl-L-glutamate amidohydrolase, EC 3.5.1.96
   H2O + N-Succinyl-L-glutamate <-> L-Glutamate + Succinate  (cytosol)
   Genes: peg.2452
2. L-Arginine amidinohydrolase, EC 3.5.3.1
   H2O + L-Arginine <-> Ornithine + Urea  (cytosol)
   Genes: peg.846

Protection from Reactive Oxygen Species
1. Superoxide:superoxide oxidoreductase, EC 1.15.1.1
   2 O2- -> O2 + H2O2  (cytosol)
   Genes: (peg.2255) or (peg.415) or (peg.808)
2. hydrogen-peroxide:hydrogen-peroxide oxidoreductase, EC 1.11.1.6
   2 H2O2 -> 2 H2O + O2  (cytosol)
   Genes: peg.1680

Leucine Degradation and HMG-CoA Metabolism
1. L-Leucine:2-oxoglutarate aminotransferase, EC 2.6.1.6
   2-Oxoglutarate + L-Leucine <-> L-Glutamate + 4MOP  (cytosol)
   Genes: peg.2330

Phenylalanine synthesis
1. Prephenate hydro-lyase (decarboxylating), EC 4.2.1.51
   H+ + Prephenate -> H2O + CO2 + Phenylpyruvate  (cytosol)
   Genes: peg.541

D-galactarate, D-glucarate and D-glycerate catabolism
1. ATP:(R)-glycerate 3-phosphotransferase, EC 2.7.1.31
   ATP + Glycerate <-> ADP + 3-Phosphoglycerate  (cytosol)
   Genes: peg.944
2. (R)-Glycerate:NAD+ oxidoreductase, EC 1.1.1.60
   NAD + Glycerate <-> NADH + H+ + Tartronate semialdehyde  (cytosol)
   Genes: peg.919

Glutathione synthesis
1. gamma-L-Glutamyl-L-cysteine:glycine ligase (ADP-forming), EC 6.3.2.3
   ATP + Glycine + gamma-Glutamylcysteine -> ADP + Phosphate + GSH + H+  (cytosol)
   Genes: peg.2482

Serine-glyoxylate cycle
1. L-Serine:pyruvate aminotransferase, EC 2.6.1.51
   Pyruvate + L-Serine <-> L-Alanine + Hydroxypyruvate  (cytosol)
   Genes: peg.2582
2. 5,10-Methenyltetrahydrofolate 5-hydrolase(decyclizing), EC 3.5.4.9
   H2O + 5-10-Methenyltetrahydrofolate <-> H+ + 10-Formyltetrahydrofolate  (cytosol)
   Genes: peg.718

Fermentations: Lactate
1. D-Xylulose 5-phosphate D-glyceraldehyde-3-phosphate-lyase, EC 4.1.2.9
   Phosphate + H+ + D-Xylulose5-phosphate -> H2O + Glyceraldehyde3-phosphate + Acetylphosphate  (cytosol)
   Genes: (peg.179) or (peg.827)
2. D-Fructose-6-phosphate D-erythrose-4-phosphate-lyase, EC 4.1.2.9
   Phosphate + H+ + D-fructose-6-phosphate <-> H2O + Acetylphosphate + D-Erythrose4-phosphate  (cytosol)
   Genes: (peg.179) or (peg.827)

Glycerolipid and Glycerophospholipid Metabolism in Bacteria
1. Glycerol:NAD+ oxidoreductase, EC 1.1.1.1
   NAD + Glycerol <-> NADH + H+ + D-Glyceraldehyde  (cytosol)
   Genes: peg.1864

Choline and Betaine Uptake and Betaine Biosynthesis
1. Choline sulfate sulfohydrolase, EC 3.1.6.6
   H2O + Choline sulfate -> Sulfate + H+ + Choline  (cytosol)
   Genes: peg.496

Hexitol degradation
1. ATP:D-fructose-6-phosphate 1-phosphotransferase, EC 2.7.1.11
   ATP + D-fructose-6-phosphate <-> ADP + D-fructose-1,6-bisphosphate  (cytosol)
   Genes: peg.1502

Menaquinone and Phylloquinone Biosynthesis
1. rxn04674, EC 2.1.1.-
   S-Adenosyl-L-methionine + Demethylphylloquinone -> S-Adenosyl-homocysteine + H+ + Vitamin K1  (cytosol)
   Genes: (peg.1428) or (peg.2362) or (peg.243)

Pyruvate:ferredoxin oxidoreductase
1. rxn05938, EC 1.2.7.1
   CO2 + Acetyl-CoA + H+ + Reducedferredoxin <-> CoA + Pyruvate + Oxidizedferredoxin  (cytosol)
   Genes: peg.2541

Lipid A-Ara4N pathway ( Polymyxin resistance )
1. UDPglucose:NAD+ oxidoreductase, EC 1.1.1.22
   H2O + 2 NAD + UDP-glucose <-> 2 NADH + 3 H+ + UDPglucuronate  (cytosol)
   Genes: (peg.589) or (peg.997)

tRNA processing
1. Uracil hydro-lyase (adding D-ribose 5-phosphate), EC 4.2.1.70
   Uracil + ribose-5-phosphate <-> H2O + Pseudouridine 5'-phosphate  (cytosol)
   Genes: (peg.116 and peg.1278 and peg.1563 and peg.43 and peg.624) or (peg.2013 and peg.789) or (peg.239 and peg.789) or (peg.789 and peg.946)

Succinate dehydrogenase
1. Succinate:(acceptor) oxidoreductase, EC 1.3.99.1
   FAD + Succinate <-> Fumarate + FADH2  (cytosol)
   Genes: peg.1182 and peg.1183 and peg.1184 and peg.1185

Glu-tRNA(Gln) transamidation
1. L-Glutamate:tRNA(Glu) ligase (AMP-forming), EC 6.1.1.17
   ATP + L-Glutamate + H+ + tRNA-Glu -> PPi + AMP + L-Glutamyl-tRNA-Glu  (cytosol)
   Genes: peg.1831

Glycolate, glyoxylate interconversions
1. 2-Phosphoglycolate phosphohydrolase, EC 3.1.3.18
   H2O + 2-Phosphoglycolate -> Phosphate + H+ + Glycolate  (cytosol)
   Genes: peg.2160

Lactose and Galactose Uptake and Utilization
1. UTP:alpha-D-hexose-1-phosphate uridylyltransferase, EC 2.7.7.10
   UTP + D-Galactose 1-phosphate <-> PPi + UDP-galactose  (cytosol)
   Genes: peg.504

Methanogenesis
1. Coenzyme B:coenzyme M:methanophenazine oxidoreductase, EC 1.8.98.1
   CoM-S-S-CoB + Dihydromethanophenazine -> CoM + HTP + Methanophenazine  (cytosol)
   Genes: peg.1742 and peg.1743 and peg.1745

Entner-Doudoroff Pathway
1. 6-Phospho-D-glucono-1,5-lactone lactonohydrolase, EC 3.1.1.31
   H2O + 6-phospho-D-glucono-1-5-lactone <-> H+ + 6-Phospho-D-gluconate  (cytosol)
   Genes: peg.2317

Terminal cytochrome C oxidases
1. Ferrocytochrome-c:oxygen oxidoreductase, EC 1.9.3.1
   O2 + 4 H+ + 4 Cytochrome c2+ <-> 2 H2O + 4 Cytochrome c3+  (cytosol)
   Genes: (peg.557 and peg.558) or (peg.562) or (peg.569 and peg.570 and peg.571 and peg.572) or (peg.605 and peg.606 and peg.608)

Chorismate Synthesis
1. Chorismate pyruvatemutase, EC 5.4.99.5
   Chorismate -> Prephenate  (cytosol)
   Genes: peg.541

tRNA modification Archaea Henri
1. GTP 7,8-8,9-dihydrolase, EC 3.5.4.16
   H2O + GTP -> Formate + H+ + 7,8-Dihydroneopterin 3'-triphosphate  (cytosol)
   Genes: (peg.307) or (peg.347) or (peg.85)

Methionine Salvage
1. 5'-Methylthioadenosine:orthophosphate, EC 2.4.2.28
   Phosphate + H+ + 5-Methylthioadenosine <-> Adenine + methylthioribose-1-phosphate  (cytosol)
   Genes: peg.42